Lysine metabolism in Campylobacter coli 202 04
Subsystem of AGORA2 Campylobacter coli 202 04, a genome-scale metabolic model of Campylobacter coli 202 04, version 2.01. It holds 15 reactions and 21 genes.

1. Lysine biosynthesis AAA pathway 2/AcetylCoA to Lysine
   N2-Acetyl-L-aminoadipyl-delta-phosphate + Nicotinamide adenine dinucleotide phosphate - reduced -> N2-Acetyl-L-aminoadipate semialdehyde + Nicotinamide adenine dinucleotide phosphate + hydrogenphosphate  (cytosol)
   Genes: CCO69_RS02915 or WP_002783302.1

2. N2-(D-1-carboxylethyl)-L-lysine:NADP+ oxidoreductase (L-lysine-forming)
   Water + Lysopine + Nicotinamide adenine dinucleotide phosphate <-> proton + L-lysine + Nicotinamide adenine dinucleotide phosphate - reduced + Pyruvate  (cytosol)
   Genes: CCO69_RS08455 or WP_002780246.1

3. lysine decarboxylase, EC 4.1.1.18
   proton + L-lysine -> 1,5-Diaminopentane + Carbon dioxide  (cytosol)
   Genes: CCO69_RS00515 or speA

4. N6-(L-1,3-Dicarboxypropyl)-L-lysine:NAD+ oxidoreductase, EC 1.5.1.7
   Water + Nicotinamide adenine dinucleotide + L-saccharopinate(1-) <-> 2-Oxoglutarate + proton + L-lysine + Nicotinamide adenine dinucleotide - reduced  (cytosol)
   Genes: WP_002823067.1

5. Acetyl-L,L-diaminopimelate aminotransferase, EC 2.6.1.-
   2-Oxoglutarate + N6-Acetyl-LL-2,6-diaminoheptanedioate <-> N Acetyl L 2 amino 6 oxopimelate + L-glutamate  (cytosol)
   Genes: 887299.3.632.peg

6. N6-(L-1,3-Dicarboxypropyl)-L-lysine:NAD+ oxidoreductase
   Water + Nicotinamide adenine dinucleotide + L-saccharopinate(1-) <-> L-allysine + L-glutamate + proton + Nicotinamide adenine dinucleotide - reduced  (cytosol)
   Genes: FOC43_RS06610

7. succinyldiaminopimelate transaminase, EC 2.6.1.17
   2-Oxoglutarate + N-Succinyl-LL-2,6-diaminoheptanedioate <-> L-glutamate + N-Succinyl-2-L-amino-6-oxoheptanedioate  (cytosol)
   Genes: 887299.3.764_8.peg

8. 4-hydroxy-tetrahydrodipicolinate synthase
   L-Aspartate 4-semialdehyde + Pyruvate <-> 4-hydroxy-tetrahydrodipicolinate + Water + proton  (cytosol)
   Genes: 887299.3.1222.peg or 887299.3.735.peg

9. 4-hydroxy-tetrahydrodipicolinate reductase
   4-hydroxy-tetrahydrodipicolinate + proton + Nicotinamide adenine dinucleotide - reduced <-> Water + Nicotinamide adenine dinucleotide + 2,3,4,5-Tetrahydrodipicolinate  (cytosol)
   Genes: 887299.3.781.peg

10. tetrahydrodipicolinate succinylase, EC 2.3.1.117
   Water + Succinyl-CoA + 2,3,4,5-Tetrahydrodipicolinate -> Coenzyme A + N-Succinyl-2-L-amino-6-oxoheptanedioate  (cytosol)
   Genes: 887299.3.178.peg

11. N-acetyl-L,L-diaminopimelate deacetylase, EC 3.5.1.47
   Water + N6-Acetyl-LL-2,6-diaminoheptanedioate <-> LL-2,6-Diaminoheptanedioate + Acetate  (cytosol)
   Genes: 887299.3.896_17.peg

12. diaminopimelate epimerase, EC 5.1.1.7
   LL-2,6-Diaminoheptanedioate <-> meso-2,6-Diaminoheptanedioate  (cytosol)
   Genes: WP_002795329.1 or CCO69_RS04220

13. diaminopimelate decarboxylase, EC 4.1.1.20
   meso-2,6-Diaminoheptanedioate + proton -> Carbon dioxide + L-lysine  (cytosol)
   Genes: WP_002822615.1 or CCO69_RS06470

14. succinyl-diaminopimelate desuccinylase, EC 3.5.1.18
   Water + N-Succinyl-LL-2,6-diaminoheptanedioate -> LL-2,6-Diaminoheptanedioate + Succinate  (cytosol)
   Genes: 887299.3.1182.peg

15. rxn01421
   2-oxoadipate(2-) + Nicotinamide adenine dinucleotide + Ammonium <-> 2-aminomuconate(2-) + Water + proton + Nicotinamide adenine dinucleotide - reduced  (cytosol)
   Genes: FOC43_RS00105